Degradation of flavonoids - Escherichia coli O145:H28 RM13516 (EHEC)
KEGG pathway ecoh00946
Organism: Escherichia coli O145:H28 RM13516 (EHEC) (Prokaryotes > Bacteria > Enterobacteria > Escherichia)
Projected from a reference pathway through KEGG orthologs, so not all of it need apply to this organism.
Class: Metabolism > Biosynthesis of other secondary metabolites

Flavonoids are polyphenolic compounds with the C6-C3-C6 skeleton structure. Natural flavonoids, including their O-glycoside and C-glycoside forms, are synthesized as plant secondary metabolites and thus ubiquitously found in foods of plant origin. Because of the potential health benefits of dietary flavonoids, there has been much interest in characterizing the involvement of gut microbiome and identifying key metabolites and their interactions. For example, equol metabolized from soy products is known to have estrogenic activity.

Reactions:
- Daidzin => Daidzein. Daidzin + H2O <=> Daidzein + beta-D-Glucose (R13051, EC 3.2.1.21). Catalysed by beta-glucosidase: bglX (ECRM13516_2835).
- Genistin => Genistein. Genistin + H2O <=> Genistein + beta-D-Glucose (R13052, EC 3.2.1.21). Catalysed by beta-glucosidase: bglX.
- Isoquercitrin => Quercetin. Isoquercitrin + H2O <=> Quercetin + beta-D-Glucose (R13065, EC 3.2.1.21). Catalysed by beta-glucosidase: bglX.
- Naringenin 7-O-beta-D-glucoside => Naringenin. Naringenin 7-O-beta-D-glucoside + H2O <=> Naringenin + beta-D-Glucose (R13081, EC 3.2.1.21). Catalysed by beta-glucosidase: bglX.

Compounds on the reference map, across all species:
Oxaloacetate; Quercetin; Naringenin; 4-Hydroxyphenylacetate; Phloretin; Dihydrokaempferol; 3,4-Dihydroxyphenylacetate; Apigenin; Luteolin; Taxifolin; Phloretate; Phloroglucinol; Isoquercitrin; Rutin; Eriodictyol; Kaempferol; Genistein; Naringenin 7-O-beta-D-glucoside; Genistin; Naringin; Daidzein; Daidzin; 3,4-Dihydroxyphenylpropanoate; Puerarin; 4-Hydroxycinnamoylmethane; Equol; Dihydrogenistein; Alphitonin; Maesopsin; (R)-Dihydrodaidzein; (S)-Dihydrodaidzein; (3S,4R)-Tetrahydrodaidzein; O-Desmethylangolensin; 6'-Hydroxy-O-desmethylangolensin; 3-Hydroxyphloretin; 5,7,8-Trihydroxy-2-(4-hydroxyphenyl)-2,3-dihydro-4H-chromen-4-one; (2E,4E)-2,4-Dihydroxy-4-[6-(4-hydroxyphenyl)-2,4-dioxodihydro-2H-pyran-3(4H)-ylidene]but-2-enoate; 5-(4-Hydroxyphenyl)-3-oxovalero-delta-lactone; 5-Hydroxy-5-(4-hydroxyphenyl)-3-oxopentanoate; 4-Hydroxy-4-(4-hydroxyphenyl)-butan-2-one

Related pathways:
- Citrate cycle (TCA cycle)
